# Biosynthesis of secondary metabolites - Aspergillus flavus (part 2 of 4)
KEGG pathway afv01110
Organism: Aspergillus flavus (Eukaryotes > Fungi > Ascomycetes > Eurotiomycetes)
Derived from the reference map by orthology, which does not show that the pathway is active here.

## Penicillin biosynthesis, aminoadipate + cycteine + valine => penicillin (module M00672, complete in this genome)
1) L-2-Aminoadipate + L-Valine + L-Cysteine <=> delta-(L-2-Aminoadipyl)-L-cysteinyl-D-valine. L-2-Aminoadipate + L-Valine + L-Cysteine + 3 ATP + H2O <=> delta-(L-2-Aminoadipyl)-L-cysteinyl-D-valine + 3 AMP + 3 Diphosphate (R04870, EC 6.3.2.26). Catalysed by N-(5-amino-5-carboxypentanoyl)-L-cysteinyl-D-valine synthase: AFLA_009029.
2) delta-(L-2-Aminoadipyl)-L-cysteinyl-D-valine <=> Isopenicillin N. delta-(L-2-Aminoadipyl)-L-cysteinyl-D-valine + Oxygen <=> Isopenicillin N + 2 H2O (R04872, EC 1.21.3.1). Catalysed by isopenicillin-N synthase: AFLA_009030.
3) Isopenicillin N <=> Penicillin. Isopenicillin N + Acyl-CoA + H2O <=> Penicillin + CoA + L-2-Aminoadipate (R06361, EC 2.3.1.164). Catalysed by isopenicillin-N N-acyltransferase: AFLA_009031.

## Ditryptophenaline biosynthesis, tryptophan + phenylalanine => ditryptophenaline (module M00891, complete in this genome)
1) L-Tryptophan + L-Phenylalanine <=> Cyclo(L-Trp-L-Phe) (R12413, EC 6.3.2.-). Catalysed by ditryptophenaline biosynthesis nonribosomal peptide synthase: AFLA_011894.
2) Cyclo(L-Trp-L-Phe) <=> N-Methyl-cyclo(L-Trp-L-Phe). Cyclo(L-Trp-L-Phe) + S-Adenosyl-L-methionine <=> N-Methyl-cyclo(L-Trp-L-Phe) + S-Adenosyl-L-homocysteine (R12414, EC 2.1.1.-). Catalysed by ditryptophenaline biosynthesis N-methyltransferase: AFLA_011895.
3) N-Methyl-cyclo(L-Trp-L-Phe) <=> (-)-Ditryptophenaline. 2 N-Methyl-cyclo(L-Trp-L-Phe) <=> (-)-Ditryptophenaline (R12415, EC 1.-.-.-). Catalysed by ditryptophenaline biosynthesis cytochrome P450 monooxygenase: AFLA_011896.

## Ferricrocin biosynthesis, ornithine => ferricrocin (module M01070, complete in this genome)
1) L-Ornithine => N5-Hydroxy-L-ornithine. Reaction R10789 (AFLA_008320), as in step 3 of module M01071.
2) N5-Hydroxy-L-ornithine => N5-Acetyl-N5-hydroxy-L-ornithine. N5-Hydroxy-L-ornithine + Acetyl-CoA <=> N5-Acetyl-N5-hydroxy-L-ornithine + CoA (R13749, EC 2.3.1.-). Catalysed by N5-hydroxyornithine acetyltransferase: AFLA_000768.
3) N5-Acetyl-N5-hydroxy-L-ornithine => Ferricrocin. 3 N5-Acetyl-N5-hydroxy-L-ornithine + 2 Glycine + L-Serine <=> Ferricrocin (R13750). Catalysed by ferricrocin synthase: AFLA_006874.

## Histidine biosynthesis, PRPP => histidine (module M00026, partly present)
1) 5-Phospho-alpha-D-ribose 1-diphosphate <=> 1-(5-Phospho-D-ribosyl)-ATP. 1-(5-Phospho-D-ribosyl)-ATP + Diphosphate <=> ATP + 5-Phospho-alpha-D-ribose 1-diphosphate (R01071, EC 2.4.2.17). Catalysed by ATP phosphoribosyltransferase: AFLA_002918.
2) 1-(5-Phospho-D-ribosyl)-ATP <=> Phosphoribosyl-AMP. 1-(5-Phospho-D-ribosyl)-ATP + H2O <=> Phosphoribosyl-AMP + Diphosphate (R04035, EC 3.6.1.31). Catalysed by phosphoribosyl-ATP pyrophosphohydrolase / phosphoribosyl-AMP cyclohydrolase / histidinol dehydrogenase: AFLA_001209.
3) Phosphoribosyl-AMP <=> 5-(5-Phospho-D-ribosylaminoformimino)-1-(5-phosphoribosyl)-imidazole-4-carboxamide. Phosphoribosyl-AMP + H2O <=> 5-(5-Phospho-D-ribosylaminoformimino)-1-(5-phosphoribosyl)-imidazole-4-carboxamide (R04037, EC 3.5.4.19). Catalysed by phosphoribosyl-ATP pyrophosphohydrolase / phosphoribosyl-AMP cyclohydrolase / histidinol dehydrogenase: AFLA_001209.
4) 5-(5-Phospho-D-ribosylaminoformimino)-1-(5-phosphoribosyl)-imidazole-4-carboxamide <=> N-(5'-Phospho-D-1'-ribulosylformimino)-5-amino-1-(5''-phospho-D-ribosyl)-4-imidazolecarboxamide. Reaction R04640. No gene is listed for this step.
5) N-(5'-Phospho-D-1'-ribulosylformimino)-5-amino-1-(5''-phospho-D-ribosyl)-4-imidazolecarboxamide <=> D-erythro-1-(Imidazol-4-yl)glycerol 3-phosphate. N-(5'-Phospho-D-1'-ribulosylformimino)-5-amino-1-(5''-phospho-D-ribosyl)-4-imidazolecarboxamide + L-Glutamine <=> D-erythro-1-(Imidazol-4-yl)glycerol 3-phosphate + 1-(5'-Phosphoribosyl)-5-amino-4-imidazolecarboxamide + L-Glutamate (R04558, EC 4.3.2.10). Catalysed by imidazole glycerol-phosphate synthase: AFLA_012876.
6) D-erythro-1-(Imidazol-4-yl)glycerol 3-phosphate <=> 3-(Imidazol-4-yl)-2-oxopropyl phosphate. D-erythro-1-(Imidazol-4-yl)glycerol 3-phosphate <=> 3-(Imidazol-4-yl)-2-oxopropyl phosphate + H2O (R03457, EC 4.2.1.19). Catalysed by imidazoleglycerol-phosphate dehydratase: AFLA_004561.
7) 3-(Imidazol-4-yl)-2-oxopropyl phosphate <=> L-Histidinol phosphate. L-Histidinol phosphate + 2-Oxoglutarate <=> 3-(Imidazol-4-yl)-2-oxopropyl phosphate + L-Glutamate (R03243, EC 2.6.1.9). Catalysed by histidinol-phosphate aminotransferase: AFLA_002172.
8) L-Histidinol phosphate <=> L-Histidinol. L-Histidinol phosphate + H2O <=> L-Histidinol + Orthophosphate (R03013, EC 3.1.3.15). Catalysed by histidinol-phosphatase (PHP family): AFLA_012924, AFLA_014219.
9) L-Histidinol <=> L-Histidinal. L-Histidinol + NAD+ <=> L-Histidinal + NADH + H+ (R03012, EC 1.1.1.23). Catalysed by phosphoribosyl-ATP pyrophosphohydrolase / phosphoribosyl-AMP cyclohydrolase / histidinol dehydrogenase: AFLA_001209.
10) L-Histidinal <=> L-Histidine. L-Histidinal + H2O + NAD+ <=> L-Histidine + NADH + H+ (R01163, EC 1.1.1.23). Catalysed by phosphoribosyl-ATP pyrophosphohydrolase / phosphoribosyl-AMP cyclohydrolase / histidinol dehydrogenase: AFLA_001209.

## Heme biosynthesis, plants and bacteria, glutamate => heme (module M00121, partly present)
1) L-Glutamate <=> L-Glutamyl-tRNA(Glu). tRNA(Glu) + L-Glutamate + ATP <=> L-Glutamyl-tRNA(Glu) + Diphosphate + AMP (R05578, EC 6.1.1.17). Catalysed by glutamyl-tRNA synthetase: AFLA_007919, AFLA_011684, AFLA_011993.
2) L-Glutamyl-tRNA(Glu) <=> (S)-4-Amino-5-oxopentanoate. Reaction R04109. No gene is listed for this step.
3) (S)-4-Amino-5-oxopentanoate <=> 5-Aminolevulinate. 5-Aminolevulinate <=> (S)-4-Amino-5-oxopentanoate (R02272, EC 5.4.3.8). Catalysed by glutamate-1-semialdehyde 2,1-aminomutase: AFLA_003177, AFLA_010286.
4) 5-Aminolevulinate <=> Porphobilinogen. Reaction R00036 (AFLA_004487), as in step 2 of module M00868.
5) Porphobilinogen <=> Hydroxymethylbilane. Reaction R00084 (AFLA_001924, AFLA_009511, AFLA_013369), as in step 3 of module M00868.
6) Hydroxymethylbilane <=> Uroporphyrinogen III. Reaction R03165 (AFLA_001291), as in step 4 of module M00868.
7) Uroporphyrinogen III <=> Coproporphyrinogen III. Reaction R03197 (AFLA_000883), as in step 5 of module M00868.
8) Coproporphyrinogen III <=> Protoporphyrinogen IX. Reaction R03220 (AFLA_002723), as in step 6 of module M00868.
9) Protoporphyrinogen IX <=> Protoporphyrin. Reaction R03222 (AFLA_012620), as in step 7 of module M00868.
10) Protoporphyrin <=> Heme. Reaction R00310 (AFLA_005202), as in step 8 of module M00868.

## Photorespiration (module M00532, partly present)
1) D-Ribulose 1,5-bisphosphate <=> 2-Phosphoglycolate + 3-Phospho-D-glycerate. Reaction R03140. No gene is listed for this step.
2) 2-Phosphoglycolate <=> Glycolate. 2-Phosphoglycolate + H2O <=> Glycolate + Orthophosphate (R01334, EC 3.1.3.18). Catalysed by phosphoglycolate phosphatase: AFLA_001117.
3) Glycolate + Oxygen <=> Glyoxylate + Hydrogen peroxide (R00475, EC 1.1.3.15). Catalysed by (S)-2-hydroxy-acid oxidase: AFLA_005548, AFLA_006887, AFLA_012147, AFLA_014109.
4) Hydrogen peroxide <=> Oxygen. 2 Hydrogen peroxide <=> Oxygen + 2 H2O (R00009, EC 1.11.1.6). Catalysed by catalase: AFLA_001311, AFLA_004656, AFLA_007934, AFLA_009284, AFLA_009861, AFLA_010273.
5) From the product of step 3: Glyoxylate + L-Glutamate <=> 2-Oxoglutarate + Glycine. Glycine + 2-Oxoglutarate <=> Glyoxylate + L-Glutamate (R00372, EC 2.6.1.44). Catalysed by alanine-glyoxylate transaminase / serine-glyoxylate transaminase / serine-pyruvate transaminase: AFLA_002648.
- Alternative to step 5: Glyoxylate => Glycine. L-Alanine + Glyoxylate <=> Pyruvate + Glycine (R00369, EC 2.6.1.44). Catalysed by alanine-glyoxylate transaminase / serine-glyoxylate transaminase / serine-pyruvate transaminase: AFLA_002648.
6) Glycine <=> L-Serine. 5,10-Methylenetetrahydrofolate + Glycine + H2O <=> Tetrahydrofolate + L-Serine (R00945, EC 2.1.2.1). Catalysed by glycine hydroxymethyltransferase: AFLA_004127, AFLA_008307.
7) L-Serine + Glyoxylate <=> Hydroxypyruvate + Glycine (R00588, EC 2.6.1.45). Catalysed by alanine-glyoxylate transaminase / serine-glyoxylate transaminase / serine-pyruvate transaminase: AFLA_002648.
8) Hydroxypyruvate <=> D-Glycerate. D-Glycerate + NAD+ <=> Hydroxypyruvate + NADH + H+ (R01388, EC 1.1.1.26). Catalysed by glyoxylate reductase: AFLA_000637, AFLA_001948, AFLA_006853.
9) D-Glycerate <=> 3-Phospho-D-glycerate. ATP + D-Glycerate <=> ADP + 3-Phospho-D-glycerate (R01514, EC 2.7.1.31). Catalysed by D-glycerate 3-kinase: AFLA_007722.
10) From the product of step 7: Glycine <=> Ammonia. Glycine + Tetrahydrofolate + NAD+ <=> 5,10-Methylenetetrahydrofolate + Ammonia + CO2 + NADH + H+ (R01221, EC 1.4.1.27). Catalysed by glycine cleavage system P protein (glycine dehydrogenase): AFLA_007748; dihydrolipoyl dehydrogenase: AFLA_007871; glycine cleavage system T protein (aminomethyltransferase): AFLA_008822; glycine cleavage system H protein: AFLA_008681.

## Siroheme biosynthesis, glutamyl-tRNA => siroheme (module M00846, partly present)
1) L-Glutamyl-tRNA(Glu) <=> (S)-4-Amino-5-oxopentanoate. Reaction R04109. No gene is listed for this step.
2) (S)-4-Amino-5-oxopentanoate <=> 5-Aminolevulinate. Reaction R02272 (AFLA_003177, AFLA_010286), as in step 3 of module M00121.
3) 5-Aminolevulinate <=> Porphobilinogen. Reaction R00036 (AFLA_004487), as in step 2 of module M00868.
4) Porphobilinogen <=> Hydroxymethylbilane. Reaction R00084 (AFLA_001924, AFLA_009511, AFLA_013369), as in step 3 of module M00868.
5) Hydroxymethylbilane <=> Uroporphyrinogen III. Reaction R03165 (AFLA_001291), as in step 4 of module M00868.
6) Uroporphyrinogen III <=> Precorrin 2. 2 S-Adenosyl-L-methionine + Uroporphyrinogen III <=> 2 S-Adenosyl-L-homocysteine + Precorrin 2 (R03194, EC 2.1.1.107). Catalysed by uroporphyrin-III C-methyltransferase: AFLA_010324.
7) Precorrin 2 <=> Sirohydrochlorin. Precorrin 2 + NAD+ <=> Sirohydrochlorin + NADH + H+ (R03947, EC 1.3.1.76). Catalysed by precorrin-2 dehydrogenase / sirohydrochlorin ferrochelatase: AFLA_003217.
8) Sirohydrochlorin <=> Siroheme. Siroheme + 2 H+ <=> Fe2+ + Sirohydrochlorin (R02864, EC 4.99.1.4). Catalysed by precorrin-2 dehydrogenase / sirohydrochlorin ferrochelatase: AFLA_003217.

## Riboflavin biosynthesis, plants and bacteria, GTP => riboflavin/FMN/FAD (module M00125, partly present)
1) GTP <=> 2,5-Diamino-6-(5-phospho-D-ribosylamino)pyrimidin-4(3H)-one. GTP + 4 H2O <=> Formate + 2,5-Diamino-6-(5-phospho-D-ribosylamino)pyrimidin-4(3H)-one + 2 Orthophosphate (R00425, EC 3.5.4.25). Catalysed by GTP cyclohydrolase II: AFLA_002271.
2) 2,5-Diamino-6-(5-phospho-D-ribosylamino)pyrimidin-4(3H)-one <=> 5-Amino-6-(5'-phosphoribosylamino)uracil. Reaction R03459. No gene is listed for this step.
3) 5-Amino-6-(5'-phosphoribosylamino)uracil <=> 5-Amino-6-(5'-phospho-D-ribitylamino)uracil. Reaction R03458. No gene is listed for this step.
4) 5-Amino-6-(5'-phospho-D-ribitylamino)uracil <=> 5-Amino-6-(1-D-ribitylamino)uracil. Reaction R07280. No gene is listed for this step.
5) New starting compound: D-Ribulose 5-phosphate <=> L-3,4-Dihydroxybutan-2-one 4-phosphate. D-Ribulose 5-phosphate <=> L-3,4-Dihydroxybutan-2-one 4-phosphate + Formate (R07281, EC 4.1.99.12). Catalysed by 3,4-dihydroxy 2-butanone 4-phosphate synthase: AFLA_001252.
6) 5-Amino-6-(1-D-ribitylamino)uracil + L-3,4-Dihydroxybutan-2-one 4-phosphate <=> 6,7-Dimethyl-8-(D-ribityl)lumazine. 5-Amino-6-(1-D-ribitylamino)uracil + L-3,4-Dihydroxybutan-2-one 4-phosphate <=> 6,7-Dimethyl-8-(D-ribityl)lumazine + 2 H2O + Orthophosphate (R04457, EC 2.5.1.78). Catalysed by 6,7-dimethyl-8-ribityllumazine synthase: AFLA_001691.
7) 6,7-Dimethyl-8-(D-ribityl)lumazine <=> Riboflavin. 2 6,7-Dimethyl-8-(D-ribityl)lumazine <=> Riboflavin + 5-Amino-6-(1-D-ribitylamino)uracil (R00066, EC 2.5.1.9). Catalysed by riboflavin synthase: AFLA_012540.
8) Riboflavin <=> FMN. ATP + Riboflavin <=> ADP + FMN (R00549, EC 2.7.1.26). Catalysed by riboflavin kinase: AFLA_012835.
9) FMN <=> FAD. ATP + FMN <=> Diphosphate + FAD (R00161, EC 2.7.7.2). Catalysed by FAD synthetase: AFLA_006861.

## Pantothenate biosynthesis, valine/L-aspartate => pantothenate (module M00119, partly present)
1) L-Valine <=> 3-Methyl-2-oxobutanoic acid. Reaction R01214 (AFLA_003756, AFLA_006488, AFLA_007331, AFLA_007406, AFLA_007995), as in step 5 of module M00019.
2) 3-Methyl-2-oxobutanoic acid <=> 2-Dehydropantoate. 5,10-Methylenetetrahydrofolate + 3-Methyl-2-oxobutanoic acid + H2O <=> Tetrahydrofolate + 2-Dehydropantoate (R01226, EC 2.1.2.11). Catalysed by 3-methyl-2-oxobutanoate hydroxymethyltransferase: AFLA_003088, AFLA_012728.
3) 2-Dehydropantoate <=> (R)-Pantoate. (R)-Pantoate + NADP+ <=> 2-Dehydropantoate + NADPH + H+ (R02472, EC 1.1.1.169). Catalysed by 2-dehydropantoate 2-reductase: AFLA_005707, AFLA_010546, AFLA_010768, AFLA_012117, AFLA_012149.
4) New starting compound: L-Aspartate <=> beta-Alanine. L-Aspartate <=> beta-Alanine + CO2 (R00489, EC 4.1.1.15). Catalysed by glutamate decarboxylase: AFLA_001023, AFLA_003348, AFLA_003519, AFLA_013185.
5) (R)-Pantoate + beta-Alanine <=> Pantothenate. ATP + (R)-Pantoate + beta-Alanine <=> AMP + Diphosphate + Pantothenate (R02473, EC 6.3.2.1). Catalysed by pantoate--beta-alanine ligase: AFLA_005539.

## Ornithine-ammonia cycle (module M00978, partly present)
1) Ammonia <=> L-Glutamine. ATP + L-Glutamate + Ammonia <=> ADP + Orthophosphate + L-Glutamine (R00253, EC 6.3.1.2). Catalysed by glutamine synthetase: AFLA_006216, AFLA_007499, AFLA_007707, AFLA_010811, AFLA_011089.
2) L-Glutamine <=> Carbamoyl phosphate. 2 ATP + L-Glutamine + HCO3- + H2O <=> 2 ADP + Orthophosphate + L-Glutamate + Carbamoyl phosphate (R00575, EC 6.3.5.5). Catalysed by carbamoyl-phosphate synthase large subunit: AFLA_008031; carbamoyl-phosphate synthase small subunit: AFLA_004714; carbamoyl-phosphate synthase / aspartate carbamoyltransferase: AFLA_006827.
3) Carbamoyl phosphate <=> L-Citrulline. Carbamoyl phosphate + L-Ornithine <=> Orthophosphate + L-Citrulline (R01398, EC 2.1.3.3). Catalysed by ornithine carbamoyltransferase: AFLA_007208.
4) L-Citrulline <=> N-(L-Arginino)succinate. ATP + L-Citrulline + L-Aspartate <=> AMP + Diphosphate + N-(L-Arginino)succinate (R01954, EC 6.3.4.5). Catalysed by argininosuccinate synthase: AFLA_006745.
5) N-(L-Arginino)succinate <=> L-Arginine. N-(L-Arginino)succinate <=> Fumarate + L-Arginine (R01086, EC 4.3.2.1). Catalysed by argininosuccinate lyase: AFLA_010245.
6) L-Arginine <=> CO2 + Ammonia. Reaction R13308. No gene is listed for this step.

## Further reactions
- Cycloartenol <=> 24-Methylidenecycloartanol. Cycloartenol + S-Adenosyl-L-methionine <=> 24-Methylidenecycloartanol + S-Adenosyl-L-homocysteine (R07481, EC 2.1.1.41). Catalysed by sterol 24-C-methyltransferase: AFLA_002655, AFLA_006968, AFLA_007687.
- Obtusifoliol <=> 4alpha-Methyl-5alpha-ergosta-8,14,24(28)-trien-3beta-ol. Obtusifoliol + 3 [Reduced NADPH---hemoprotein reductase] + 3 Oxygen <=> 4alpha-Methyl-5alpha-ergosta-8,14,24(28)-trien-3beta-ol + Formate + 3 [Oxidized NADPH---hemoprotein reductase] + 4 H2O (R05731, EC 1.14.14.154). Catalysed by sterol 14alpha-demethylase: AFLA_001488, AFLA_005443, AFLA_010303.
- 4alpha-Methyl-5alpha-ergosta-8,14,24(28)-trien-3beta-ol <=> 4alpha-Methylfecosterol. 4alpha-Methyl-5alpha-ergosta-8,14,24(28)-trien-3beta-ol + NADPH + H+ <=> 4alpha-Methylfecosterol + NADP+ (R07483, EC 1.3.1.70). Catalysed by Delta14-sterol reductase: AFLA_007071, AFLA_010994.
- 4alpha-Methylfecosterol <=> 24-Methylenelophenol (R07484, EC 5.3.3.5). Catalysed by cholestenol Delta-isomerase: AFLA_004035, AFLA_006222, AFLA_010083.
- Delta7-Avenasterol <=> 5-Dehydroavenasterol. Delta7-Avenasterol + 2 Ferrocytochrome b5 + Oxygen + 2 H+ <=> 5-Dehydroavenasterol + 2 Ferricytochrome b5 + 2 H2O (R07486, EC 1.14.19.20). Catalysed by Delta7-sterol 5-desaturase: AFLA_003936, AFLA_004510, AFLA_013380, AFLA_014186.
- 5-Dehydroavenasterol <=> Isofucosterol (R07487, EC 1.3.1.21). Catalysed by 7-dehydrocholesterol reductase: AFLA_000891, AFLA_008510, AFLA_013802, AFLA_014184.
- 5-Dehydroepisterol <=> 24-Methylenecholesterol (R07492, EC 1.3.1.21). Catalysed by 7-dehydrocholesterol reductase: AFLA_000891, AFLA_008510, AFLA_013802, AFLA_014184.
- (9S,13S,15Z)-12-Oxophyto-10,15-dienoate <=> (9S,13S,15Z)-12-Oxo-10,11-dihydrophyto-15-enoate. (9S,13S,15Z)-12-Oxo-10,11-dihydrophyto-15-enoate + NADP+ <=> (9S,13S,15Z)-12-Oxophyto-10,15-dienoate + NADPH + H+ (R03401, EC 1.3.1.42). Catalysed by 12-oxophytodienoic acid reductase: AFLA_001445.
- OPC8-CoA <=> trans-2-Enoyl-OPC8-CoA. OPC8-CoA + FAD <=> trans-2-Enoyl-OPC8-CoA + FADH2 (R07888, EC 1.3.3.6). Catalysed by acyl-CoA oxidase: AFLA_003286, AFLA_005522, AFLA_013549.
- 3-Oxo-OPC8-CoA <=> OPC6-CoA. OPC6-CoA + Acetyl-CoA <=> CoA + 3-Oxo-OPC8-CoA (R07891, EC 2.3.1.16). Catalysed by acetyl-CoA acyltransferase 1: AFLA_000547, AFLA_002868.
- OPC6-CoA <=> trans-2-Enoyl-OPC6-CoA. OPC6-CoA + FAD <=> trans-2-Enoyl-OPC6-CoA + FADH2 (R07892, EC 1.3.3.6). Catalysed by acyl-CoA oxidase: AFLA_003286, AFLA_005522, AFLA_013549.
- 3-Oxo-OPC6-CoA <=> OPC4-CoA. OPC4-CoA + Acetyl-CoA <=> CoA + 3-Oxo-OPC6-CoA (R07895, EC 2.3.1.16). Catalysed by acetyl-CoA acyltransferase 1: AFLA_000547, AFLA_002868.
- OPC4-CoA <=> trans-2-Enoyl-OPC4-CoA. OPC4-CoA + FAD <=> trans-2-Enoyl-OPC4-CoA + FADH2 (R07896, EC 1.3.3.6). Catalysed by acyl-CoA oxidase: AFLA_003286, AFLA_005522, AFLA_013549.
- 3-Oxo-OPC4-CoA <=> (+)-7-Isojasmonic acid CoA. (+)-7-Isojasmonic acid CoA + Acetyl-CoA <=> CoA + 3-Oxo-OPC4-CoA (R07899, EC 2.3.1.16). Catalysed by acetyl-CoA acyltransferase 1: AFLA_000547, AFLA_002868.
- L-Phenylalanine <=> trans-Cinnamate. L-Phenylalanine <=> trans-Cinnamate + Ammonia (R00697, EC 4.3.1.24). Catalysed by phenylalanine ammonia-lyase: AFLA_003340, AFLA_005128, AFLA_008180.
- 4-Coumarate <=> p-Coumaroyl-CoA. ATP + 4-Coumarate + CoA <=> AMP + Diphosphate + p-Coumaroyl-CoA (R01616, EC 6.2.1.12). Catalysed by 4-coumarate--CoA ligase: AFLA_002298.
- trans-Anhydromevalonate 5-phosphate <=> Isopentenyl phosphate. trans-Anhydromevalonate 5-phosphate <=> Isopentenyl phosphate + CO2 (R12895, EC 4.1.1.126). Catalysed by flavin prenyltransferase: AFLA_001268, AFLA_008429.
- 4-Hydroxy-3-polyprenylbenzoate <=> 2-Polyprenylphenol. 2-Polyprenylphenol + CO2 <=> 4-Hydroxy-3-polyprenylbenzoate (R04985, EC 4.1.1.98). Catalysed by flavin prenyltransferase: AFLA_001268, AFLA_008429.
- 2-Methoxy-6-all-trans-polyprenyl-1,4-benzoquinol <=> 5-Methoxy-2-methyl-3-(all-trans-polyprenyl)benzene-1,4-diol. S-Adenosyl-L-methionine + 2-Methoxy-6-all-trans-polyprenyl-1,4-benzoquinol <=> S-Adenosyl-L-homocysteine + 5-Methoxy-2-methyl-3-(all-trans-polyprenyl)benzene-1,4-diol (R09737, EC 2.1.1.201). Catalysed by 2-methoxy-6-polyprenyl-1,4-benzoquinol methylase: AFLA_012683.
- D-Fructose 6-phosphate <=> D-Mannose 6-phosphate. D-Mannose 6-phosphate <=> D-Fructose 6-phosphate (R00772, EC 5.3.1.8). Catalysed by mannose-6-phosphate isomerase: AFLA_002273, AFLA_007061, AFLA_007839.
- D-Mannose 6-phosphate <=> D-Mannose 1-phosphate (R01818, EC 5.4.2.8). Catalysed by phosphomannomutase: AFLA_008436; phosphomannomutase: AFLA_001664.
- D-Mannose 1-phosphate <=> GDP-mannose. GTP + D-Mannose 1-phosphate <=> Diphosphate + GDP-mannose (R00885, EC 2.7.7.13). Catalysed by mannose-1-phosphate guanylyltransferase: AFLA_000603, AFLA_001503.
- 2-C-Methyl-D-erythritol 4-phosphate <=> 4-(Cytidine 5'-diphospho)-2-C-methyl-D-erythritol. 2-C-Methyl-D-erythritol 4-phosphate + CTP <=> 4-(Cytidine 5'-diphospho)-2-C-methyl-D-erythritol + Diphosphate (R05633, EC 2.7.7.60). Catalysed by 2-C-methyl-D-erythritol 4-phosphate cytidylyltransferase: AFLA_009764.
- Indoleglycerol phosphate <=> Indole. Indoleglycerol phosphate <=> Indole + D-Glyceraldehyde 3-phosphate (R02340, EC 4.2.1.20). Catalysed by tryptophan synthase beta chain: AFLA_013787.
- L-Methionine <=> S-Adenosyl-L-methionine. Orthophosphate + Diphosphate + S-Adenosyl-L-methionine <=> ATP + L-Methionine + H2O (R00177, EC 2.5.1.6). Catalysed by S-adenosylmethionine synthetase: AFLA_004801, AFLA_008838.
- L-Aspartate 4-semialdehyde <=> (2S,4S)-4-Hydroxy-2,3,4,5-tetrahydrodipicolinate. L-Aspartate 4-semialdehyde + Pyruvate <=> (2S,4S)-4-Hydroxy-2,3,4,5-tetrahydrodipicolinate + H2O (R10147, EC 4.3.3.7). Catalysed by 4-hydroxy-tetrahydrodipicolinate synthase: AFLA_000238.
- L-Tryptophan <=> Tryptamine. L-Tryptophan <=> Tryptamine + CO2 (R00685, EC 4.1.1.105, 4.1.1.28). Catalysed by aromatic-L-amino-acid/L-tryptophan decarboxylase: AFLA_012312.
- Amylose <=> Starch (R02110, EC 2.4.1.18). Catalysed by 1,4-alpha-glucan branching enzyme: AFLA_013965.
- L-Aspartate <=> (2S)-2-Nitrobutanedioate. L-Aspartate + 3 NADPH + 3 H+ + 3 Oxygen <=> (2S)-2-Nitrobutanedioate + 3 NADP+ + 4 H2O (R12907, EC 1.14.13.248). Catalysed by L-aspartate N-monooxygenase (nitrosuccinate-forming): AFLA_012285.
- Lycopene <=> gamma-Carotene (R05341, EC 5.5.1.19). Catalysed by 15-cis-phytoene synthase / lycopene beta-cyclase: AFLA_010499.
- L-Tryptophan <=> 4-(3-Methylbut-2-enyl)-L-tryptophan. Dimethylallyl diphosphate + L-Tryptophan <=> Diphosphate + 4-(3-Methylbut-2-enyl)-L-tryptophan (R01657, EC 2.5.1.34). Catalysed by tryptophan 4-dimethylallyltransferase: AFLA_003907.
- gamma-Carotene <=> beta-Carotene (R03824, EC 5.5.1.19). Catalysed by 15-cis-phytoene synthase / lycopene beta-cyclase: AFLA_010499.
- Malonyl-CoA <=> 6-Methylsalicylate. Acetyl-CoA + 3 Malonyl-CoA + NADPH + H+ <=> 6-Methylsalicylate + 4 CoA + 3 CO2 + NADP+ + H2O (R07253, EC 2.3.1.165). Catalysed by 6-methylsalicylic acid synthase: AFLA_012951.
- L-Arogenate <=> L-Phenylalanine. L-Arogenate <=> L-Phenylalanine + H2O + CO2 (R00691, EC 4.2.1.51). Catalysed by prephenate dehydratase: AFLA_010676.
- O-Acetyl-L-serine + Hydrogen sulfide <=> L-Cysteine. O-Acetyl-L-serine + Hydrogen sulfide <=> L-Cysteine + Acetate (R00897, EC 2.5.1.47). Catalysed by cysteine synthase: AFLA_003434, AFLA_011722; O-acetylhomoserine/O-acetylserine sulfhydrylase: AFLA_012064.
- 3-Dehydroshikimate <=> 3,4-Dihydroxybenzoate. 3-Dehydroshikimate <=> 3,4-Dihydroxybenzoate + H2O (R01627, EC 4.2.1.118). Catalysed by 3-dehydroshikimate dehydratase: AFLA_005157, AFLA_008753, AFLA_013103.
- L-Histidine => Hercynine. L-Histidine + 3 S-Adenosyl-L-methionine + H+ <=> Hercynine + 3 S-Adenosyl-L-homocysteine (R01169, EC 2.1.1.44). Catalysed by L-histidine Nalpha-methyltransferase / hercynylcysteine S-oxide synthase: AFLA_001980, AFLA_006763.
- trans,trans-Farnesyl diphosphate <=> ditrans,polycis-Polyprenyl diphosphate. trans,trans-Farnesyl diphosphate + n Isopentenyl diphosphate <=> ditrans,polycis-Polyprenyl diphosphate + n Diphosphate (R05556, EC 2.5.1.87). Catalysed by ditrans,polycis-polyprenyl diphosphate synthase: AFLA_000586, AFLA_012428; dehydrodolichyl diphosphate syntase complex subunit NUS1: AFLA_014275.
- trans,trans-Farnesyl diphosphate <=> all-trans-Hexaprenyl diphosphate. trans,trans-Farnesyl diphosphate + 3 Isopentenyl diphosphate <=> all-trans-Hexaprenyl diphosphate + 3 Diphosphate (R09245, EC 2.5.1.83). Catalysed by hexaprenyl diphosphate synthase: AFLA_010570.
- trans,trans-Farnesyl diphosphate <=> S-Farnesyl protein. trans,trans-Farnesyl diphosphate + Protein-cysteine <=> S-Farnesyl protein + Diphosphate (R09844, EC 2.5.1.58). Catalysed by protein farnesyltransferase subunit beta: AFLA_000479; protein farnesyltransferase/geranylgeranyltransferase type-1 subunit alpha: AFLA_007137.
- S-Farnesyl protein <=> Protein C-terminal S-farnesyl-L-cysteine. S-Farnesyl protein + H2O <=> Protein C-terminal S-farnesyl-L-cysteine + Peptide (R09845, EC 3.4.24.84). Catalysed by STE24 endopeptidase: AFLA_007165; intramembrane prenyl-peptidase: AFLA_004538.
- Protein C-terminal S-farnesyl-L-cysteine <=> Protein C-terminal S-farnesyl-L-cysteine methyl ester. S-Adenosyl-L-methionine + Protein C-terminal S-farnesyl-L-cysteine <=> S-Adenosyl-L-homocysteine + Protein C-terminal S-farnesyl-L-cysteine methyl ester (R04496, EC 2.1.1.100). Catalysed by protein-S-isoprenylcysteine O-methyltransferase: AFLA_008250.
- Farnesylcysteine <=> 2-trans,6-trans-Farnesal. Farnesylcysteine + Oxygen + H2O <=> 2-trans,6-trans-Farnesal + L-Cysteine + Hydrogen peroxide (R09562, EC 1.8.3.5, 1.8.3.6). Catalysed by prenylcysteine oxidase / farnesylcysteine lyase: AFLA_004128.
- Lanosterol <=> 4,4-Dimethyl-5alpha-cholesta-8,14,24-trien-3beta-ol. Lanosterol + 6 Reduced ferredoxin + 6 H+ + 3 Oxygen <=> 4,4-Dimethyl-5alpha-cholesta-8,14,24-trien-3beta-ol + Formate + 6 Oxidized ferredoxin + 4 H2O (R12323, EC 1.14.15.36). Catalysed by sterol 14alpha-demethylase: AFLA_001488, AFLA_005443, AFLA_010303.
- Acyl-carrier protein + Malonyl-CoA <=> Malonyl-[acyl-carrier protein]. Malonyl-CoA + Acyl-carrier protein <=> CoA + Malonyl-[acyl-carrier protein] (R01626, EC 2.3.1.39). Catalysed by [acyl-carrier-protein] S-malonyltransferase: AFLA_012896.
- Acetyl-CoA + Oxaloacetate <=> Citrate. ATP + Citrate + CoA <=> ADP + Orthophosphate + Acetyl-CoA + Oxaloacetate (R00352, EC 2.3.3.8). Catalysed by ATP citrate (pro-S)-lyase: AFLA_006566, AFLA_006567.
- Acetyl-CoA <=> Malonyl-CoA. ATP + Acetyl-CoA + HCO3- <=> ADP + Orthophosphate + Malonyl-CoA (R00742, EC 6.4.1.2). Catalysed by acetyl-CoA carboxylase / biotin carboxylase 1: AFLA_008226.
- Acetaldehyde <=> Acetate. Acetaldehyde + NAD+ + H2O <=> Acetate + NADH + H+ (R00710, EC 1.2.1.3). Catalysed by aldehyde dehydrogenase (NAD+): AFLA_004822, AFLA_005543, AFLA_006811, AFLA_007042, AFLA_010943.
- Acetate <=> Acetyl-CoA. ATP + Acetate + CoA <=> AMP + Diphosphate + Acetyl-CoA (R00235, EC 6.2.1.1). Catalysed by acetyl-CoA synthetase: AFLA_000557.
- Propanoyl-CoA + Acetyl-CoA <=> 2-Methylacetoacetyl-CoA. Propanoyl-CoA + Acetyl-CoA <=> CoA + 2-Methylacetoacetyl-CoA (R00927, EC 2.3.1.16). Catalysed by acetyl-CoA acyltransferase 1: AFLA_000547, AFLA_002868.
- cis-beta-D-Glucosyl-2-hydroxycinnamate <=> cis-2-Hydroxycinnamate. cis-beta-D-Glucosyl-2-hydroxycinnamate + H2O <=> cis-2-Hydroxycinnamate + D-Glucose (R04998, EC 3.2.1.21). Catalysed by beta-glucosidase: AFLA_001192, AFLA_009857; beta-glucosidase: AFLA_000171, AFLA_001849, AFLA_004748, AFLA_004778, AFLA_005358, AFLA_006181, AFLA_008611, AFLA_008903, AFLA_010816, AFLA_011002, AFLA_011405, AFLA_011447, AFLA_012483, AFLA_012667, AFLA_013391, AFLA_013570.
- trans-Cinnamate <=> Cinnamoyl-CoA. ATP + trans-Cinnamate + CoA <=> AMP + Diphosphate + Cinnamoyl-CoA (R02255, EC 6.2.1.12). Catalysed by 4-coumarate--CoA ligase: AFLA_002298.
- Very-long-chain acyl-CoA + Malonyl-CoA <=> Very-long-chain 3-oxoacyl-CoA. Very-long-chain acyl-CoA + Malonyl-CoA <=> Very-long-chain 3-oxoacyl-CoA + CO2 + CoA (R10825, EC 2.3.1.199). Catalysed by fatty acid elongase 3: AFLA_001119, AFLA_011840.
- Malonyl-CoA <=> Dodecanoyl-[acyl-carrier protein]. Malonyl-CoA + Acetyl-CoA <=> Dodecanoyl-[acyl-carrier protein] (R11671). Catalysed by 3-oxoacyl-[acyl-carrier protein] reductase: AFLA_001085, AFLA_001170, AFLA_002997, AFLA_007764, AFLA_009259, AFLA_011372, AFLA_013908; [acyl-carrier-protein] S-malonyltransferase: AFLA_012896.
- Versicolorin B <=> Dihydrodemethylsterigmatocystin (R10480). Catalysed by sterigmatocystin biosynthesis cytochrome P450 monooxygenase: AFLA_006298; NADPH-dependent reductase: AFLA_006300; oxidoreductase AflX: AFLA_006286.
- Dihydrodemethylsterigmatocystin <=> Dihydrosterigmatocystin. S-Adenosyl-L-methionine + Dihydrodemethylsterigmatocystin <=> S-Adenosyl-L-homocysteine + Dihydrosterigmatocystin (R10403, EC 2.1.1.109). Catalysed by demethylsterigmatocystin 6-O-methyltransferase: AFLA_006292.
- Dihydrosterigmatocystin <=> Dihydro-O-methylsterigmatocystin. S-Adenosyl-L-methionine + Dihydrosterigmatocystin <=> S-Adenosyl-L-homocysteine + Dihydro-O-methylsterigmatocystin (R10307, EC 2.1.1.110). Catalysed by sterigmatocystin 8-O-methyltransferase: AFLA_006291.
